# De Novo Triacylglycerol Biosynthesis TG(20:3(5Z,8Z,11Z)/18:1(9Z)/20:4(8Z,11Z,14Z,17Z)) (PW138252)

Organism: Mus musculus
Category: Metabolic
Propagated by homology from PW024030

## Summary
A triglyceride (TG, triacylglycerol, TAG, or triacylglyceride) is an ester derived from glycerol and three fatty acids. Triglycerides are the main constituents of body fat in humans and other animals, as well as vegetable fat. They are also present in the blood to enable the bidirectional transference of adipose fat and blood glucose from the liver, and are a major component of human skin oils. (Wikipedia) De novo biosynthesis of triglycerides is also known as the phosphatidic acid pathway, and it is mainly associated with the liver and adipose tissue. All membrane-localized enzymes are coloured dark green in the image. First, dihydroxyacetone phosphate (or glycerone phosphate) from glycolysis is used by the cytosolic enzyme glycerol-3-phosphate dehydrogenase [NAD(+)] to synthesize sn-glycerol 3-phosphate. Second, the mitochondrial outer membrane enzyme glycerol-3-phosphate acyltransferase esterifies an acyl-group to the sn-1 position of sn-glycerol 3-phosphate to form 1-acyl-sn-glycerol 3-phosphate (lysophosphatidic acid or LPA). The next three steps are localized to the endoplasmic reticulum membrane. The enzyme 1-acyl-sn-glycerol-3-phosphate acyltransferase converts LPA into phosphatidic acid (1,2-diacyl-sn-glycerol 3-phosphate) by esterifying an acyl-group to the sn-2 position of the glycerol backbone. Next, magnesium-dependent phosphatidate phosphatase catalyzes the conversion of phosphatidic acid into diacylglycerol. Last, the enzyme diacylglycerol O-acyltransferase synthesizes triacylglycerol from diacylglycerol and a fatty acyl-CoA.

## Reactions among these elements
1. Dihydroxyacetone phosphate + NADH => Glycerol 3-phosphate + NAD; enzyme: Glycerol-3-phosphate dehydrogenase [NAD(+)], cytoplasmic (Gpd1)
2. Meadoyl-CoA + Glycerol 3-phosphate => Coenzyme A + LysoPA(20:3(5Z,8Z,11Z)/0:0); enzyme: Glycerol-3-phosphate acyltransferase (Gpam)
3. LysoPA(20:3(5Z,8Z,11Z)/0:0) + Oleoyl-CoA => Coenzyme A + PA(20:3(5Z,8Z,11Z)/18:1(9Z)); enzyme: 1-Acyl-sn-glycerol-3-phosphate acyltransferase
4. PA(20:3(5Z,8Z,11Z)/18:1(9Z)) + Water => DG(20:3(5Z,8Z,11Z)/18:1(9Z)/0:0) + Phosphate; enzyme: Phosphatidate phosphatase
5. DG(20:3(5Z,8Z,11Z)/18:1(9Z)/0:0) + Eicosatetraenoyl-CoA => TG(20:3(5Z,8Z,11Z)/18:1(9Z)/20:4(8Z,11Z,14Z,17Z)) + Coenzyme A; enzyme: Diacylglycerol O-acyltransferase

## Proteins
Glycerol-3-phosphate dehydrogenase [NAD(+)], cytoplasmic (Gpd1, P13707); Glycerol-3-phosphate dehydrogenase [NAD(+)], cytoplasmic (Gpd1, Q5DTS5); Glycerol-3-phosphate acyltransferase; 1-acyl-sn-glycerol-3-phosphate acyltransferase

## Genes in the diagram
Gpam, Agpat1, Lpin1, Dgat1

## Metabolites
Coenzyme A; DG(20:3(5Z,8Z,11Z)/18:1(9Z)/0:0); Dihydroxyacetone phosphate; Eicosatetraenoyl-CoA; Glycerol 3-phosphate; Hydrogen Ion; LysoPA(20:3(5Z,8Z,11Z)/0:0); Meadoyl-CoA; NAD; NADH; Oleoyl-CoA; PA(20:3(5Z,8Z,11Z)/18:1(9Z)); Phosphate; TG(20:3(5Z,8Z,11Z)/18:1(9Z)/20:4(8Z,11Z,14Z,17Z)); Water